One subsystem of UTI89 (PaulineGHG/aucomana), a genome-scale metabolic model of an organism or community that the file does not name: 6 reactions and 11 genes.

- 2 ATP + hydrogencarbonate + L-glutamine + H2O => L-glutamate + carbamoyl phosphate + 2 ADP + phosphate + 2 H+ in the cytosol. carbamoyl-phosphate synthase, encoded by (UTI89_C0036) or (UTI89_C0037).
- L-ornithine + carbamoyl phosphate <=> L-citrulline + H+ + phosphate in the cytosol. ornithine carbamoyltransferase, encoded by (UTI89_C4855 and UTI89_C4860) or (UTI89_C3255).
- L-aspartate + ATP + L-citrulline => H+ + L-arginino-succinate + diphosphate + AMP in the cytosol. argininosuccinate synthetase, encoded by UTI89_C3604.
- L-arginino-succinate <=> fumarate + L-arginine in the cytosol. argininosuccinate lyase, encoded by (UTI89_C4551) or (UTI89_C4592).
- an [amino-group carrier protein]-C-terminal-γ-(L-ornithyl)-L-glutamate + 2-oxoglutarate <=> L-glutamate + an [amino-group carrier protein]-C-terminal-γ-(L-glutamate 5-semialdehyde-2-yl)-L-glutamate in the cytosol. acetylornithine aminotransferase, encoded by (UTI89_C1943) or (UTI89_C3862).
- ATP + an [amino-group carrier protein]-C-terminal-γ-(L-glutamyl)-L-glutamate => ADP + an [amino-group carrier protein]-C-terminal-γ-(5-phospho-L-glutamyl)-L-glutamate in the cytosol. acetylglutamate kinase, encoded by UTI89_C4550.

Subsystem: L-arginine biosynthesis IV (archaebacteria)